Model Exported from COBRA Toolbox (emilpaulitz/PCM): MetaCyc:5-aminoimidazole ribonucleotide biosynthesis I
Organism: an organism or community that the file does not name
9 reactions and 6 genes.

reaction | equation | compartment | EC | gene rule | PMID
FGAM_L-glutamate amido-ligase | H2O, water + Adenosine 5-triphosphate + Glutamine + 5-phosphoribosyl-formylglycinamide + 713.483 prot_G00357 => Adenosine 5-diphosphate + Orthophosphate + Glutamate + H+, proton + 5-phosphoribosyl-N-formyl glycineamidine | chloroplast | 6.3.5.3 | ATBay_0_1G66930 | -
5-phosphoribosylamine:diphosphate phospho-alpha-D-ribosyltransferase (glutamate-amidating) | Diphosphate, Pyrophosphate + Glutamate + 5-phospho-beta-D-ribosylaminium + 0.00688849 prot_G00429 => H2O, water + Glutamine + 5-Phosphoribosyl 1-pyrophosphate | chloroplast | 2.4.2.14 | ATBay_0_2G16790 | -
5-phosphoribosylamine:diphosphate phospho-alpha-D-ribosyltransferase (glutamate-amidating) (reversible) | H2O, water + Glutamine + 5-Phosphoribosyl 1-pyrophosphate + 0.00688849 prot_G00429 => Diphosphate, Pyrophosphate + Glutamate + 5-phospho-beta-D-ribosylaminium | chloroplast | 2.4.2.14 | ATBay_0_2G16790 | -
5-phosphoribosylamine:diphosphate phospho-alpha-D-ribosyltransferase (glutamate-amidating) | Diphosphate, Pyrophosphate + Glutamate + 5-phospho-beta-D-ribosylaminium + 0.00679554 prot_G01032 => H2O, water + Glutamine + 5-Phosphoribosyl 1-pyrophosphate | chloroplast | 2.4.2.14 | ATBay_0_4G41820 | -
5-phosphoribosylamine:diphosphate phospho-alpha-D-ribosyltransferase (glutamate-amidating) (reversible) | H2O, water + Glutamine + 5-Phosphoribosyl 1-pyrophosphate + 0.00679554 prot_G01032 => Diphosphate, Pyrophosphate + Glutamate + 5-phospho-beta-D-ribosylaminium | chloroplast | 2.4.2.14 | ATBay_0_4G41820 | -
5-phosphoribosylamine:diphosphate phospho-alpha-D-ribosyltransferase (glutamate-amidating) | Diphosphate, Pyrophosphate + Glutamate + 5-phospho-beta-D-ribosylaminium + 0.00646808 prot_G01138 => H2O, water + Glutamine + 5-Phosphoribosyl 1-pyrophosphate | chloroplast | 2.4.2.14 | ATBay_0_4G45840 | -
5-phosphoribosylamine:diphosphate phospho-alpha-D-ribosyltransferase (glutamate-amidating) (reversible) | H2O, water + Glutamine + 5-Phosphoribosyl 1-pyrophosphate + 0.00646808 prot_G01138 => Diphosphate, Pyrophosphate + Glutamate + 5-phospho-beta-D-ribosylaminium | chloroplast | 2.4.2.14 | ATBay_0_4G45840 | -
PRAM_GAR lygase | Adenosine 5-triphosphate + Glycine + 5-phospho-beta-D-ribosylaminium + 1.86004 prot_G00034 => Adenosine 5-diphosphate + Orthophosphate + H+, proton + 5-phosphoribosylglycineamide | chloroplast | 6.3.4.13 | ATBay_0_1G18770 | -
2-Formamido-5-phospo-ribosyl acetamide cyclo-ligase | Adenosine 5-triphosphate + 5-phosphoribosyl-N-formyl glycineamidine + 2.3798 prot_G00809 => Adenosine 5-diphosphate + Orthophosphate + H+, proton + 5-Aminoimidazole ribonucleotide | chloroplast | 6.3.3.1 | ATBay_0_3G50840 | -

Genes: ATBay_0_1G66930, ATBay_0_3G50840, ATBay_0_1G18770, ATBay_0_2G16790, ATBay_0_4G41820, ATBay_0_4G45840